D-galactosamine and N-acetyl-D-galactosamine degradation in an organism or community that the file does not name
Subsystem of ec042 (PaulineGHG/aucomana), a genome-scale metabolic model of an organism or community that the file does not name. It holds 4 reactions and 8 genes.

reaction | equation | compartment | EC | gene rule | PMID
3.5.1.80-RXN: N-acetylglucosamine-6-phosphate deacetylase | H2O + N-acetyl-D-galactosamine 6-phosphate -> D-galactosamine 6-phosphate + acetate | cytosol | - | (EC042_0705) or (EC042_3428) | -
RXN-13548: putative tagatose-6-phosphate ketose/aldose isomerase | D-galactosamine 6-phosphate + H2O -> D-tagatofuranose 6-phosphate + ammonium | cytosol | - | EC042_3430 | -
TAGAKIN-RXN: putative tagatose 6-phosphate kinase | D-tagatofuranose 6-phosphate + ATP -> H+ + D-tagatofuranose 1,6-bisphosphate + ADP | cytosol | - | (EC042_3423) or (EC042_2327) | -
TAGAALDOL-RXN: tagatose-1,6-bisphosphate aldolase | D-tagatofuranose 1,6-bisphosphate -> glycerone phosphate + D-glyceraldehyde 3-phosphate | cytosol | - | (EC042_3431) or (EC042_3423) or (EC042_2328) or (EC042_2327) or (EC042_4255) | -